Clostridium_sp_M62 (aitorres2/Analysis-of-Metabolic-Interactions-in-a-Synthetic-Consortium-Including-Butyrogenic-Gut-Microbes), a genome-scale metabolic model of an organism or community that the file does not name: subsystems with one or two reactions (part 2 of 4)

oxalate degradation IV
1. oxalate:oxygen oxidoreductase, EC 1.2.3.4
   2 H+ + O2 + Oxalate => 2 CO2 + H2O2  (cytosol)
   Genes: contig_12_118583_117210 and contig_36_118493_117117

UDP-alpha-D-glucuronate biosynthesis (from UDP-glucose)
1. UDP-glucose:NAD+ 6-oxidoreductase, EC 1.1.1.22
   H2O + 2 NAD + UDP-glucose <=> 3 H+ + 2 NADH + UDPglucuronate  (cytosol)
   Genes: contig_21_14268_12964

teichuronic acid biosynthesis (B. subtilis 168)
1. UDP-glucose:NAD+ 6-oxidoreductase, EC 1.1.1.22
   H2O + 2 NAD + UDP-glucose <=> 3 H+ + 2 NADH + UDPglucuronate  (cytosol)
   Genes: contig_21_14268_12964
2. UDP-N-acetyl-D-glucosamine 4-epimerase, EC 5.1.3.7
   UDP-N-acetylglucosamine <=> UDP-N-acetyl-D-galactosamine  (cytosol)
   Genes: contig_7_1211_198

type I lipoteichoic acid biosynthesis (S. aureus)
1. UTP:alpha-D-glucose-1-phosphate uridylyltransferase, EC 2.7.7.64, 2.7.7.9
   UTP + Glucose-1-phosphate <=> PPi + UDP-glucose  (cytosol)
   Genes: contig_11_75558_76319

glycine degradation (Stickland reaction)
1. ATP:acetate phosphotransferase, EC 2.7.2.1
   ATP + Acetate <=> ADP + Acetylphosphate  (cytosol)
   Genes: contig_4_168663_167476
2. acetyl-phosphate ammonia:thioredoxin disulfide oxidoreductase(glycine-forming), EC 1.21.4.2
   Phosphate + H+ + Glycine + trdrd => H2O + NH3 + Acetylphosphate + trdox  (cytosol)
   Genes: contig_9_25199_24732 and contig_9_28142_26838 and contig_9_24539_23022

glyoxylate cycle
1. acetyl-CoA:oxaloacetate C-acetyltransferase (thioester-hydrolysing), EC 2.3.3.16, 2.3.3.1, 4.1.3.7
   H2O + Oxaloacetate + Acetyl-CoA => H+ + CoA + Citrate  (cytosol)
   Genes: contig_25_128392_127007 or contig_36_69014_70672

TCA cycle II (plants and fungi)
1. acetyl-CoA:oxaloacetate C-acetyltransferase (thioester-hydrolysing), EC 2.3.3.16, 2.3.3.1, 4.1.3.7
   H2O + Oxaloacetate + Acetyl-CoA => H+ + CoA + Citrate  (cytosol)
   Genes: contig_25_128392_127007 or contig_36_69014_70672

partial TCA cycle (obligate autotrophs)
1. acetyl-CoA:oxaloacetate C-acetyltransferase (thioester-hydrolysing), EC 2.3.3.16, 2.3.3.1, 4.1.3.7
   H2O + Oxaloacetate + Acetyl-CoA => H+ + CoA + Citrate  (cytosol)
   Genes: contig_25_128392_127007 or contig_36_69014_70672

TCA cycle V (2-oxoglutarate synthase)
1. acetyl-CoA:oxaloacetate C-acetyltransferase (thioester-hydrolysing), EC 2.3.3.16, 2.3.3.1, 4.1.3.7
   H2O + Oxaloacetate + Acetyl-CoA => H+ + CoA + Citrate  (cytosol)
   Genes: contig_25_128392_127007 or contig_36_69014_70672

TCA cycle VII (acetate-producers)
1. acetyl-CoA:oxaloacetate C-acetyltransferase (thioester-hydrolysing), EC 2.3.3.16, 2.3.3.1, 4.1.3.7
   H2O + Oxaloacetate + Acetyl-CoA => H+ + CoA + Citrate  (cytosol)
   Genes: contig_25_128392_127007 or contig_36_69014_70672
2. RXN-8807, EC 2.8.3.18
   Acetyl-CoA + Succinate <=> Acetate + Succinyl-CoA  (cytosol)
   Genes: contig_16_206425_207723 or contig_34_83998_85302

TCA cycle III (animals)
1. acetyl-CoA:oxaloacetate C-acetyltransferase (thioester-hydrolysing), EC 2.3.3.16, 2.3.3.1, 4.1.3.7
   H2O + Oxaloacetate + Acetyl-CoA => H+ + CoA + Citrate  (cytosol)
   Genes: contig_25_128392_127007 or contig_36_69014_70672

TCA cycle VI (Helicobacter)
1. acetyl-CoA:oxaloacetate C-acetyltransferase (thioester-hydrolysing), EC 2.3.3.16, 2.3.3.1, 4.1.3.7
   H2O + Oxaloacetate + Acetyl-CoA => H+ + CoA + Citrate  (cytosol)
   Genes: contig_25_128392_127007 or contig_36_69014_70672

TCA cycle I (prokaryotic)
1. acetyl-CoA:oxaloacetate C-acetyltransferase (thioester-hydrolysing), EC 2.3.3.16, 2.3.3.1, 4.1.3.7
   H2O + Oxaloacetate + Acetyl-CoA => H+ + CoA + Citrate  (cytosol)
   Genes: contig_25_128392_127007 or contig_36_69014_70672

reductive TCA cycle II
1. (3S)-citryl-CoA oxaloacetate-lyase (acetyl-CoA-forming), EC 4.1.3.34
   (3S)-Citryl-CoA <=> H+ + Oxaloacetate + Acetyl-CoA  (cytosol)
   Genes: contig_4_89755_88232 and contig_4_90671_89787
2. pyruvate ferredoxin oxidoreductase, EC 1.2.7.1
   H+ + CO2 + Acetyl-CoA + 2 Reducedferredoxin <=> Pyruvate + CoA + 2 Oxidizedferredoxin  (cytosol)
   Genes: contig_5_31174_27671

glycine biosynthesis III
1. L-Alanine:glyoxylate aminotransferase, EC 2.6.1.44
   Glyoxalate + L-Alanine => Pyruvate + Glycine  (cytosol)
   Genes: contig_12_475443_474268 or contig_29_160601_159465

L-alanine degradation I
1. alanine racemase, EC 5.1.1.1
   L-Alanine <=> D-Alanine  (cytosol)
   Genes: contig_30_78309_77176

ansatrienin biosynthesis
1. alanine racemase, EC 5.1.1.1
   L-Alanine <=> D-Alanine  (cytosol)
   Genes: contig_30_78309_77176

PWY-8072
1. alanine racemase, EC 5.1.1.1
   L-Alanine <=> D-Alanine  (cytosol)
   Genes: contig_30_78309_77176

UDP-N-acetyl-D-galactosamine biosynthesis I
1. UDP-N-acetyl-D-glucosamine 4-epimerase, EC 5.1.3.7
   UDP-N-acetylglucosamine <=> UDP-N-acetyl-D-galactosamine  (cytosol)
   Genes: contig_7_1211_198

6-hydroxymethyl-dihydropterin diphosphate biosynthesis III (Chlamydia)
1. GTP 7,8-8,9-dihydrolase (diphosphate-forming), EC 3.5.4.25
   3 H2O + GTP => PPi + 3 H+ + Formate + 2,5-Diamino-6-(5'-phosphoribosylamino)-4-pyrimidineone  (cytosol)
   Genes: contig_15_49725_50918

L-homoserine biosynthesis
1. ATP:L-aspartate 4-phosphotransferase, EC 2.7.2.4
   ATP + L-Aspartate <=> ADP + 4-Phospho-L-aspartate  (cytosol)
   Genes: contig_34_49847_48648
2. L-Aspartate-4-semialdehyde:NADP+ oxidoreductase (phosphorylating), EC 1.2.1.11
   Phosphate + NADP + L-Aspartate4-semialdehyde <=> H+ + NADPH + 4-Phospho-L-aspartate  (cytosol)
   Genes: contig_4_189277_188270

ectoine biosynthesis
1. ATP:L-aspartate 4-phosphotransferase, EC 2.7.2.4
   ATP + L-Aspartate <=> ADP + 4-Phospho-L-aspartate  (cytosol)
   Genes: contig_34_49847_48648
2. L-Aspartate-4-semialdehyde:NADP+ oxidoreductase (phosphorylating), EC 1.2.1.11
   Phosphate + NADP + L-Aspartate4-semialdehyde <=> H+ + NADPH + 4-Phospho-L-aspartate  (cytosol)
   Genes: contig_4_189277_188270

3-dehydroquinate biosynthesis II (archaea)
1. ATP:L-aspartate 4-phosphotransferase, EC 2.7.2.4
   ATP + L-Aspartate <=> ADP + 4-Phospho-L-aspartate  (cytosol)
   Genes: contig_34_49847_48648
2. L-Aspartate-4-semialdehyde:NADP+ oxidoreductase (phosphorylating), EC 1.2.1.11
   Phosphate + NADP + L-Aspartate4-semialdehyde <=> H+ + NADPH + 4-Phospho-L-aspartate  (cytosol)
   Genes: contig_4_189277_188270

spermidine biosynthesis II
1. ATP:L-aspartate 4-phosphotransferase, EC 2.7.2.4
   ATP + L-Aspartate <=> ADP + 4-Phospho-L-aspartate  (cytosol)
   Genes: contig_34_49847_48648
2. L-Aspartate-4-semialdehyde:NADP+ oxidoreductase (phosphorylating), EC 1.2.1.11
   Phosphate + NADP + L-Aspartate4-semialdehyde <=> H+ + NADPH + 4-Phospho-L-aspartate  (cytosol)
   Genes: contig_4_189277_188270

PWY-6559-2
1. ATP:L-aspartate 4-phosphotransferase, EC 2.7.2.4
   ATP + L-Aspartate <=> ADP + 4-Phospho-L-aspartate  (cytosol)
   Genes: contig_34_49847_48648
2. L-Aspartate-4-semialdehyde:NADP+ oxidoreductase (phosphorylating), EC 1.2.1.11
   Phosphate + NADP + L-Aspartate4-semialdehyde <=> H+ + NADPH + 4-Phospho-L-aspartate  (cytosol)
   Genes: contig_4_189277_188270

norspermidine biosynthesis
1. ATP:L-aspartate 4-phosphotransferase, EC 2.7.2.4
   ATP + L-Aspartate <=> ADP + 4-Phospho-L-aspartate  (cytosol)
   Genes: contig_34_49847_48648
2. L-Aspartate-4-semialdehyde:NADP+ oxidoreductase (phosphorylating), EC 1.2.1.11
   Phosphate + NADP + L-Aspartate4-semialdehyde <=> H+ + NADPH + 4-Phospho-L-aspartate  (cytosol)
   Genes: contig_4_189277_188270

grixazone biosynthesis
1. ATP:L-aspartate 4-phosphotransferase, EC 2.7.2.4
   ATP + L-Aspartate <=> ADP + 4-Phospho-L-aspartate  (cytosol)
   Genes: contig_34_49847_48648
2. L-Aspartate-4-semialdehyde:NADP+ oxidoreductase (phosphorylating), EC 1.2.1.11
   Phosphate + NADP + L-Aspartate4-semialdehyde <=> H+ + NADPH + 4-Phospho-L-aspartate  (cytosol)
   Genes: contig_4_189277_188270

L-methionine biosynthesis IV
1. ATP:L-aspartate 4-phosphotransferase, EC 2.7.2.4
   ATP + L-Aspartate <=> ADP + 4-Phospho-L-aspartate  (cytosol)
   Genes: contig_34_49847_48648
2. L-Aspartate-4-semialdehyde:NADP+ oxidoreductase (phosphorylating), EC 1.2.1.11
   Phosphate + NADP + L-Aspartate4-semialdehyde <=> H+ + NADPH + 4-Phospho-L-aspartate  (cytosol)
   Genes: contig_4_189277_188270

L-asparagine biosynthesis II
1. L-Aspartate:ammonia ligase (AMP-forming), EC 6.3.1.1
   NH3 + ATP + L-Aspartate => PPi + 2 H+ + AMP + L-Asparagine  (cytosol)
   Genes: contig_25_101694_103247 or contig_30_39554_38556

L-asparagine degradation I
1. L-Asparagine amidohydrolase, EC 3.5.1.38, 3.5.1.1
   H2O + L-Asparagine => NH3 + L-Aspartate  (cytosol)
   Genes: contig_10_16439_15447

5,6-dimethylbenzimidazole biosynthesis I (aerobic)
1. ATP:riboflavin 5'-phosphotransferase, EC 2.7.1.26
   Riboflavin + ATP => H+ + ADP + FMN  (cytosol)

roseoflavin biosynthesis
1. ATP:riboflavin 5'-phosphotransferase, EC 2.7.1.26
   Riboflavin + ATP => H+ + ADP + FMN  (cytosol)

L-arginine degradation X (arginine monooxygenase pathway)
1. L-Arginine:oxygen 2-oxidoreductase (decarboxylating), EC 1.13.12.1
   O2 + L-Arginine => H2O + CO2 + 4-Guanidinobutanamide  (cytosol)
   Genes: contig_35_28933_27356

L-arginine degradation IV (arginine decarboxylase/agmatine deiminase pathway)
1. L-arginine carboxy-lyase (agmatine-forming), EC 4.1.1.19
   H+ + L-Arginine => CO2 + Agmatine  (cytosol)
   Genes: contig_35_29209_27761

putrescine biosynthesis I
1. L-arginine carboxy-lyase (agmatine-forming), EC 4.1.1.19
   H+ + L-Arginine => CO2 + Agmatine  (cytosol)
   Genes: contig_35_29209_27761
2. Agmatine amidinohydrolase, EC 3.5.3.11
   H2O + Agmatine => Urea + Putrescine  (cytosol)
   Genes: contig_35_26732_25938

putrescine biosynthesis II
1. L-arginine carboxy-lyase (agmatine-forming), EC 4.1.1.19
   H+ + L-Arginine => CO2 + Agmatine  (cytosol)
   Genes: contig_35_29209_27761

arginine dependent acid resistance
1. L-arginine carboxy-lyase (agmatine-forming), EC 4.1.1.19
   H+ + L-Arginine => CO2 + Agmatine  (cytosol)
   Genes: contig_35_29209_27761

L-arginine degradation III (arginine decarboxylase/agmatinase pathway)
1. L-arginine carboxy-lyase (agmatine-forming), EC 4.1.1.19
   H+ + L-Arginine => CO2 + Agmatine  (cytosol)
   Genes: contig_35_29209_27761
2. Agmatine amidinohydrolase, EC 3.5.3.11
   H2O + Agmatine => Urea + Putrescine  (cytosol)
   Genes: contig_35_26732_25938

D-cycloserine biosynthesis
1. acetyl-CoA:L-serine O-acetyltransferase, EC 2.3.1.30
   L-Serine + Acetyl-CoA => CoA + O-Acetyl-L-serine  (cytosol)
   Genes: contig_35_143389_142745

L-cysteine biosynthesis VII (from S-sulfo-L-cysteine)
1. acetyl-CoA:L-serine O-acetyltransferase, EC 2.3.1.30
   L-Serine + Acetyl-CoA => CoA + O-Acetyl-L-serine  (cytosol)
   Genes: contig_35_143389_142745

N-3-oxalyl-L-2,3-diaminopropanoate biosynthesis
1. acetyl-CoA:L-serine O-acetyltransferase, EC 2.3.1.30
   L-Serine + Acetyl-CoA => CoA + O-Acetyl-L-serine  (cytosol)
   Genes: contig_35_143389_142745

vancomycin resistance II
1. serine racemase, EC 5.1.1.18
   L-Serine <=> D-Serine  (cytosol)
   Genes: contig_21_72984_72061
2. D-Ala-D-Ala dipeptidase, EC 3.4.13.22
   H2O + Ala-Ala => 2 D-Alanine  (cytosol)

PWY-8140
1. serine racemase, EC 5.1.1.18
   L-Serine <=> D-Serine  (cytosol)
   Genes: contig_21_72984_72061

betanidin degradation
1. methanol:hydrogen-peroxide oxidoreductase, EC 1.11.1.6, 1.11.1.21
   H2O2 + Methanol => 2 H2O + Formaldehyde  (cytosol)
   Genes: contig_4_191190_189487

matairesinol biosynthesis
1. methanol:hydrogen-peroxide oxidoreductase, EC 1.11.1.6, 1.11.1.21
   H2O2 + Methanol => 2 H2O + Formaldehyde  (cytosol)
   Genes: contig_4_191190_189487

sesamin biosynthesis
1. methanol:hydrogen-peroxide oxidoreductase, EC 1.11.1.6, 1.11.1.21
   H2O2 + Methanol => 2 H2O + Formaldehyde  (cytosol)
   Genes: contig_4_191190_189487

justicidin B biosynthesis
1. methanol:hydrogen-peroxide oxidoreductase, EC 1.11.1.6, 1.11.1.21
   H2O2 + Methanol => 2 H2O + Formaldehyde  (cytosol)
   Genes: contig_4_191190_189487

baicalein degradation (hydrogen peroxide detoxification)
1. methanol:hydrogen-peroxide oxidoreductase, EC 1.11.1.6, 1.11.1.21
   H2O2 + Methanol => 2 H2O + Formaldehyde  (cytosol)
   Genes: contig_4_191190_189487

luteolin triglucuronide degradation
1. methanol:hydrogen-peroxide oxidoreductase, EC 1.11.1.6, 1.11.1.21
   H2O2 + Methanol => 2 H2O + Formaldehyde  (cytosol)
   Genes: contig_4_191190_189487

S-methyl-L-methionine cycle
1. S-Adenosyl-L-methionine:L-methionine S-methyltransferase, EC 2.1.1.12
   L-Methionine + S-Adenosyl-L-methionine <=> S-Adenosyl-homocysteine + S-Methyl-L-methionine  (cytosol)
   Genes: contig_12_57148_58338
2. S-Adenosyl-L-methionine:L-methionine S-methyltransferase, EC 2.1.1.12
   S-Adenosyl-L-methionine + Selenomethionine => S-Adenosyl-homocysteine + Se-Methylselenomethionine  (cytosol)
   Genes: contig_12_57148_58338

dimethylsulfoniopropanoate biosynthesis I (Wollastonia)
1. S-Adenosyl-L-methionine:L-methionine S-methyltransferase, EC 2.1.1.12
   L-Methionine + S-Adenosyl-L-methionine <=> S-Adenosyl-homocysteine + S-Methyl-L-methionine  (cytosol)
   Genes: contig_12_57148_58338
2. S-Adenosyl-L-methionine:L-methionine S-methyltransferase, EC 2.1.1.12
   S-Adenosyl-L-methionine + Selenomethionine => S-Adenosyl-homocysteine + Se-Methylselenomethionine  (cytosol)
   Genes: contig_12_57148_58338

dimethylsulfoniopropanoate biosynthesis II (Spartina)
1. S-Adenosyl-L-methionine:L-methionine S-methyltransferase, EC 2.1.1.12
   L-Methionine + S-Adenosyl-L-methionine <=> S-Adenosyl-homocysteine + S-Methyl-L-methionine  (cytosol)
   Genes: contig_12_57148_58338
2. S-Adenosyl-L-methionine:L-methionine S-methyltransferase, EC 2.1.1.12
   S-Adenosyl-L-methionine + Selenomethionine => S-Adenosyl-homocysteine + Se-Methylselenomethionine  (cytosol)
   Genes: contig_12_57148_58338

seleno-amino acid detoxification and volatilization II
1. S-Adenosyl-L-methionine:L-methionine S-methyltransferase, EC 2.1.1.12
   L-Methionine + S-Adenosyl-L-methionine <=> S-Adenosyl-homocysteine + S-Methyl-L-methionine  (cytosol)
   Genes: contig_12_57148_58338
2. S-Adenosyl-L-methionine:L-methionine S-methyltransferase, EC 2.1.1.12
   S-Adenosyl-L-methionine + Selenomethionine => S-Adenosyl-homocysteine + Se-Methylselenomethionine  (cytosol)
   Genes: contig_12_57148_58338

(S)-reticuline biosynthesis I
1. L-Tryptophan:2-oxoglutarate aminotransferase, EC 2.6.1.1, 2.6.1.57, 2.6.1.27
   2-Oxoglutarate + L-Tryptophan <=> L-Glutamate + Indolepyruvate  (cytosol)
   Genes: contig_23_4476_5639 or contig_24_126444_125323 or contig_35_18967_17864
2. 5-Hydroxy-L-tryptophan:2-oxoglutarate aminotransferase, EC 2.6.1.1, 2.6.1.57, 2.6.1.27
   2-Oxoglutarate + 5-Hydroxy-L-tryptophan <=> L-Glutamate + 5-Hydroxyindolepyruvate  (cytosol)
   Genes: contig_23_4476_5639 or contig_24_126444_125323 or contig_35_18967_17864

L-tryptophan degradation VIII (to tryptophol)
1. L-Tryptophan:2-oxoglutarate aminotransferase, EC 2.6.1.1, 2.6.1.57, 2.6.1.27
   2-Oxoglutarate + L-Tryptophan <=> L-Glutamate + Indolepyruvate  (cytosol)
   Genes: contig_23_4476_5639 or contig_24_126444_125323 or contig_35_18967_17864
2. 5-Hydroxy-L-tryptophan:2-oxoglutarate aminotransferase, EC 2.6.1.1, 2.6.1.57, 2.6.1.27
   2-Oxoglutarate + 5-Hydroxy-L-tryptophan <=> L-Glutamate + 5-Hydroxyindolepyruvate  (cytosol)
   Genes: contig_23_4476_5639 or contig_24_126444_125323 or contig_35_18967_17864

L-tyrosine degradation II
1. L-Tryptophan:2-oxoglutarate aminotransferase, EC 2.6.1.1, 2.6.1.57, 2.6.1.27
   2-Oxoglutarate + L-Tryptophan <=> L-Glutamate + Indolepyruvate  (cytosol)
   Genes: contig_23_4476_5639 or contig_24_126444_125323 or contig_35_18967_17864
2. 5-Hydroxy-L-tryptophan:2-oxoglutarate aminotransferase, EC 2.6.1.1, 2.6.1.57, 2.6.1.27
   2-Oxoglutarate + 5-Hydroxy-L-tryptophan <=> L-Glutamate + 5-Hydroxyindolepyruvate  (cytosol)
   Genes: contig_23_4476_5639 or contig_24_126444_125323 or contig_35_18967_17864

4-hydroxybenzoate biosynthesis I (eukaryotes)
1. L-Tryptophan:2-oxoglutarate aminotransferase, EC 2.6.1.1, 2.6.1.57, 2.6.1.27
   2-Oxoglutarate + L-Tryptophan <=> L-Glutamate + Indolepyruvate  (cytosol)
   Genes: contig_23_4476_5639 or contig_24_126444_125323 or contig_35_18967_17864
2. 5-Hydroxy-L-tryptophan:2-oxoglutarate aminotransferase, EC 2.6.1.1, 2.6.1.57, 2.6.1.27
   2-Oxoglutarate + 5-Hydroxy-L-tryptophan <=> L-Glutamate + 5-Hydroxyindolepyruvate  (cytosol)
   Genes: contig_23_4476_5639 or contig_24_126444_125323 or contig_35_18967_17864

indole-3-acetate biosynthesis II
1. L-Tryptophan:2-oxoglutarate aminotransferase, EC 2.6.1.1, 2.6.1.57, 2.6.1.27
   2-Oxoglutarate + L-Tryptophan <=> L-Glutamate + Indolepyruvate  (cytosol)
   Genes: contig_23_4476_5639 or contig_24_126444_125323 or contig_35_18967_17864
2. 5-Hydroxy-L-tryptophan:2-oxoglutarate aminotransferase, EC 2.6.1.1, 2.6.1.57, 2.6.1.27
   2-Oxoglutarate + 5-Hydroxy-L-tryptophan <=> L-Glutamate + 5-Hydroxyindolepyruvate  (cytosol)
   Genes: contig_23_4476_5639 or contig_24_126444_125323 or contig_35_18967_17864

4-hydroxyphenylpyruvate biosynthesis
1. L-Tryptophan:2-oxoglutarate aminotransferase, EC 2.6.1.1, 2.6.1.57, 2.6.1.27
   2-Oxoglutarate + L-Tryptophan <=> L-Glutamate + Indolepyruvate  (cytosol)
   Genes: contig_23_4476_5639 or contig_24_126444_125323 or contig_35_18967_17864
2. 5-Hydroxy-L-tryptophan:2-oxoglutarate aminotransferase, EC 2.6.1.1, 2.6.1.57, 2.6.1.27
   2-Oxoglutarate + 5-Hydroxy-L-tryptophan <=> L-Glutamate + 5-Hydroxyindolepyruvate  (cytosol)
   Genes: contig_23_4476_5639 or contig_24_126444_125323 or contig_35_18967_17864

L-tyrosine degradation IV (to 4-methylphenol)
1. L-Tryptophan:2-oxoglutarate aminotransferase, EC 2.6.1.1, 2.6.1.57, 2.6.1.27
   2-Oxoglutarate + L-Tryptophan <=> L-Glutamate + Indolepyruvate  (cytosol)
   Genes: contig_23_4476_5639 or contig_24_126444_125323 or contig_35_18967_17864
2. 5-Hydroxy-L-tryptophan:2-oxoglutarate aminotransferase, EC 2.6.1.1, 2.6.1.57, 2.6.1.27
   2-Oxoglutarate + 5-Hydroxy-L-tryptophan <=> L-Glutamate + 5-Hydroxyindolepyruvate  (cytosol)
   Genes: contig_23_4476_5639 or contig_24_126444_125323 or contig_35_18967_17864

atromentin biosynthesis
1. L-Tryptophan:2-oxoglutarate aminotransferase, EC 2.6.1.1, 2.6.1.57, 2.6.1.27
   2-Oxoglutarate + L-Tryptophan <=> L-Glutamate + Indolepyruvate  (cytosol)
   Genes: contig_23_4476_5639 or contig_24_126444_125323 or contig_35_18967_17864
2. 5-Hydroxy-L-tryptophan:2-oxoglutarate aminotransferase, EC 2.6.1.1, 2.6.1.57, 2.6.1.27
   2-Oxoglutarate + 5-Hydroxy-L-tryptophan <=> L-Glutamate + 5-Hydroxyindolepyruvate  (cytosol)
   Genes: contig_23_4476_5639 or contig_24_126444_125323 or contig_35_18967_17864

indole-3-acetate biosynthesis VI (bacteria)
1. L-Tryptophan:2-oxoglutarate aminotransferase, EC 2.6.1.1, 2.6.1.57, 2.6.1.27
   2-Oxoglutarate + L-Tryptophan <=> L-Glutamate + Indolepyruvate  (cytosol)
   Genes: contig_23_4476_5639 or contig_24_126444_125323 or contig_35_18967_17864
2. 5-Hydroxy-L-tryptophan:2-oxoglutarate aminotransferase, EC 2.6.1.1, 2.6.1.57, 2.6.1.27
   2-Oxoglutarate + 5-Hydroxy-L-tryptophan <=> L-Glutamate + 5-Hydroxyindolepyruvate  (cytosol)
   Genes: contig_23_4476_5639 or contig_24_126444_125323 or contig_35_18967_17864

L-tryptophan degradation IV (via indole-3-lactate)
1. L-Tryptophan:2-oxoglutarate aminotransferase, EC 2.6.1.1, 2.6.1.57, 2.6.1.27
   2-Oxoglutarate + L-Tryptophan <=> L-Glutamate + Indolepyruvate  (cytosol)
   Genes: contig_23_4476_5639 or contig_24_126444_125323 or contig_35_18967_17864
2. 5-Hydroxy-L-tryptophan:2-oxoglutarate aminotransferase, EC 2.6.1.1, 2.6.1.57, 2.6.1.27
   2-Oxoglutarate + 5-Hydroxy-L-tryptophan <=> L-Glutamate + 5-Hydroxyindolepyruvate  (cytosol)
   Genes: contig_23_4476_5639 or contig_24_126444_125323 or contig_35_18967_17864

L-homophenylalanine biosynthesis
1. L-Phenylalanine:2-oxoglutarate aminotransferase, EC 2.6.1.1, 2.6.1.57, 2.6.1.27
   2-Oxoglutarate + L-Phenylalanine <=> L-Glutamate + Phenylpyruvate  (cytosol)
   Genes: contig_23_4476_5639 or contig_24_126444_125323 or contig_35_18967_17864

L-phenylalanine biosynthesis III (cytosolic, plants)
1. L-Phenylalanine:2-oxoglutarate aminotransferase, EC 2.6.1.1, 2.6.1.57, 2.6.1.27
   2-Oxoglutarate + L-Phenylalanine <=> L-Glutamate + Phenylpyruvate  (cytosol)
   Genes: contig_23_4476_5639 or contig_24_126444_125323 or contig_35_18967_17864
2. L-Tyrosine:2-oxoglutarate aminotransferase, EC 2.6.1.1
   2-Oxoglutarate + L-Tyrosine <=> L-Glutamate + p-hydroxyphenylpyruvate  (cytosol)
   Genes: contig_23_4476_5639 or contig_24_126444_125323 or contig_35_18967_17864

ephedrine biosynthesis
1. L-phenylalanine ammonia-lyase (trans-cinnamate-forming), EC 4.3.1.23, 4.3.1.25
   L-Phenylalanine => NH3 + (E)-Cinnamate  (cytosol)
   Genes: contig_36_165259_163748

benzoate biosynthesis II (CoA-independent, non-beta-oxidative)
1. L-phenylalanine ammonia-lyase (trans-cinnamate-forming), EC 4.3.1.23, 4.3.1.25
   L-Phenylalanine => NH3 + (E)-Cinnamate  (cytosol)
   Genes: contig_36_165259_163748

trans-cinnamoyl-CoA biosynthesis
1. L-phenylalanine ammonia-lyase (trans-cinnamate-forming), EC 4.3.1.23, 4.3.1.25
   L-Phenylalanine => NH3 + (E)-Cinnamate  (cytosol)
   Genes: contig_36_165259_163748

naringenin biosynthesis (engineered)
1. L-phenylalanine ammonia-lyase (trans-cinnamate-forming), EC 4.3.1.23, 4.3.1.25
   L-Phenylalanine => NH3 + (E)-Cinnamate  (cytosol)
   Genes: contig_36_165259_163748
2. L-tyrosine ammonia-lyase (trans-p-hydroxycinnamate-forming), EC 4.3.1.23, 4.3.1.25
   L-Tyrosine => NH3 + 4-Coumarate  (cytosol)
   Genes: contig_36_165259_163748

coumarins biosynthesis (engineered)
1. L-phenylalanine ammonia-lyase (trans-cinnamate-forming), EC 4.3.1.23, 4.3.1.25
   L-Phenylalanine => NH3 + (E)-Cinnamate  (cytosol)
   Genes: contig_36_165259_163748
2. L-tyrosine ammonia-lyase (trans-p-hydroxycinnamate-forming), EC 4.3.1.23, 4.3.1.25
   L-Tyrosine => NH3 + 4-Coumarate  (cytosol)
   Genes: contig_36_165259_163748

avenanthramide biosynthesis
1. L-phenylalanine ammonia-lyase (trans-cinnamate-forming), EC 4.3.1.23, 4.3.1.25
   L-Phenylalanine => NH3 + (E)-Cinnamate  (cytosol)
   Genes: contig_36_165259_163748

phenylpropanoid biosynthesis, initial reactions
1. L-phenylalanine ammonia-lyase (trans-cinnamate-forming), EC 4.3.1.23, 4.3.1.25
   L-Phenylalanine => NH3 + (E)-Cinnamate  (cytosol)
   Genes: contig_36_165259_163748

pyruvate fermentation to lactate
1. (S)-Lactate:NAD+ oxidoreductase, EC 1.1.1.27
   NAD + L-Lactate <=> H+ + Pyruvate + NADH  (cytosol)
   Genes: contig_12_275467_276375
2. 3-Mercaptolactate:NAD+ oxidoreductase, EC 1.1.1.27
   NAD + 3-Mercaptolactate <=> H+ + NADH + Mercaptopyruvate  (cytosol)
   Genes: contig_12_275467_276375

jadomycin biosynthesis
1. Acetyl-CoA:carbon-dioxide ligase (ADP-forming), EC 6.4.1.2
   ATP + Acetyl-CoA + H2CO3 => Phosphate + H+ + ADP + Malonyl-CoA  (cytosol)
   Genes: (contig_26_31584_30250 or contig_26_29038_28265 or contig_30_30976_29525) and contig_26_30079_29270

glycine biosynthesis IV
1. L-threonine acetaldehyde-lyase (glycine-forming), EC 4.1.2.48, 4.1.2.5
   L-Threonine => Acetaldehyde + Glycine  (cytosol)
   Genes: contig_12_455345_456346
2. L-Allothreonine acetaldehyde-lyase, EC 4.1.2.48, 4.1.2.5
   L-Allothreonine <=> Acetaldehyde + Glycine  (cytosol)
   Genes: contig_12_455345_456346

chitin degradation I (archaea)
1. D-glucosamine-6-phosphate aminohydrolase (ketol isomerizing), EC 3.5.99.6, 5.3.1.10
   H2O + D-Glucosamine phosphate => NH3 + D-fructose-6-phosphate  (cytosol)
   Genes: contig_24_122578_123297
2. D-glucosamine-6-phosphate aminohydrolase (ketol isomerizing), EC 3.5.99.6, 5.3.1.10
   H2O + D-Glucosamine phosphate => NH3 + 6-O-phosphonato-beta-D-fructofuranose  (cytosol)
   Genes: contig_24_122578_123297

urea degradation I
1. Urea:carbon-dioxide ligase (ADP-forming), EC 6.3.4.6, 3.5.1.45
   ATP + H2CO3 + Urea => Phosphate + H+ + ADP + Allophanate  (cytosol)
   Genes: contig_24_32889_31396
2. Urea carboxylase, EC 6.3.4.6, 3.5.1.45
   H2O + CO2 + ATP + Urea => Phosphate + 2 H+ + ADP + Allophanate  (cytosol)
   Genes: contig_24_32889_31396

3-oxoadipate degradation
1. Succinyl-CoA:acetyl-CoA C-acyltransferase, EC 2.3.1.9, 2.3.1.16
   CoA + 3-Oxoadipyl-CoA => Acetyl-CoA + Succinyl-CoA  (cytosol)
   Genes: contig_34_83769_82594

4-methylcatechol degradation (ortho cleavage)
1. Succinyl-CoA:acetyl-CoA C-acyltransferase, EC 2.3.1.9, 2.3.1.16
   CoA + 3-Oxoadipyl-CoA => Acetyl-CoA + Succinyl-CoA  (cytosol)
   Genes: contig_34_83769_82594

CDP-diacylglycerol biosynthesis I
1. sn-Glycerol-3-phosphate:NAD+ 2-oxidoreductase, EC 1.1.1.8
   H+ + NADH + Glycerone-phosphate => NAD + Glycerol-3-phosphate  (cytosol)
   Genes: contig_4_66290_65307
2. sn-Glycerol-3-phosphate:NADP+ 2-oxidoreductase, EC 1.1.1.94
   H+ + NADPH + Glycerone-phosphate => NADP + Glycerol-3-phosphate  (cytosol)
   Genes: contig_4_66290_65307

CDP-diacylglycerol biosynthesis III
1. sn-Glycerol-3-phosphate:NAD+ 2-oxidoreductase, EC 1.1.1.8
   H+ + NADH + Glycerone-phosphate => NAD + Glycerol-3-phosphate  (cytosol)
   Genes: contig_4_66290_65307
2. sn-Glycerol-3-phosphate:NADP+ 2-oxidoreductase, EC 1.1.1.94
   H+ + NADPH + Glycerone-phosphate => NADP + Glycerol-3-phosphate  (cytosol)
   Genes: contig_4_66290_65307

glycerol-3-phosphate shuttle
1. sn-Glycerol-3-phosphate:NAD+ 2-oxidoreductase, EC 1.1.1.8
   H+ + NADH + Glycerone-phosphate => NAD + Glycerol-3-phosphate  (cytosol)
   Genes: contig_4_66290_65307

phosphatidate biosynthesis (yeast)
1. sn-Glycerol-3-phosphate:NAD+ 2-oxidoreductase, EC 1.1.1.8
   H+ + NADH + Glycerone-phosphate => NAD + Glycerol-3-phosphate  (cytosol)
   Genes: contig_4_66290_65307

CDP-diacylglycerol biosynthesis II
1. sn-Glycerol-3-phosphate:NAD+ 2-oxidoreductase, EC 1.1.1.8
   H+ + NADH + Glycerone-phosphate => NAD + Glycerol-3-phosphate  (cytosol)
   Genes: contig_4_66290_65307
2. sn-Glycerol-3-phosphate:NADP+ 2-oxidoreductase, EC 1.1.1.94
   H+ + NADPH + Glycerone-phosphate => NADP + Glycerol-3-phosphate  (cytosol)
   Genes: contig_4_66290_65307

glycerol degradation I
1. ATP:glycerol 3-phosphotransferase, EC 2.7.1.30
   ATP + Glycerol => H+ + ADP + Glycerol-3-phosphate  (cytosol)
   Genes: contig_12_484099_482615 or contig_34_64566_63076

alginate biosynthesis I (algal)
1. GDP-D-mannose:NAD+ 6-oxidoreductase, EC 1.1.1.132
   H2O + 2 NAD + GDP-mannose <=> 3 H+ + 2 NADH + GDP-D-mannuronate  (cytosol)
   Genes: contig_21_14268_12964

alginate biosynthesis II (bacterial)
1. GDP-D-mannose:NAD+ 6-oxidoreductase, EC 1.1.1.132
   H2O + 2 NAD + GDP-mannose <=> 3 H+ + 2 NADH + GDP-D-mannuronate  (cytosol)
   Genes: contig_21_14268_12964

L-cysteine degradation III
1. L-Cysteine:2-oxoglutarate aminotransferase, EC 2.6.1.1
   2-Oxoglutarate + L-Cysteine <=> L-Glutamate + Mercaptopyruvate  (cytosol)
   Genes: contig_23_4476_5639 or contig_24_126444_125323 or contig_35_18967_17864

L-cysteine biosynthesis VIII (Thermococcus kodakarensis)
1. O3-acetyl-L-serine:hydrogen-sulfide 2-amino-2-carboxyethyltransferase, EC 2.5.1.47
   O-Acetyl-L-serine + H2S => Acetate + L-Cysteine  (cytosol)
   Genes: contig_16_191598_190681

putrescine degradation I
1. 3-aminopropanal:NAD+ oxidoreductase, EC 1.2.1.3, 1.1.1.70
   2 H+ + NADH + beta-Alanine <=> H2O + NAD + 3-Aminopropanal  (cytosol)
   Genes: contig_16_146275_145247
2. 4-aminobutanal:NAD+ 1-oxidoreductase, EC 1.2.1.3, 1.1.1.70
   H2O + NAD + 4-Aminobutanal => 2 H+ + NADH + GABA  (cytosol)
   Genes: contig_16_146275_145247

putrescine degradation IV
1. 3-aminopropanal:NAD+ oxidoreductase, EC 1.2.1.3, 1.1.1.70
   2 H+ + NADH + beta-Alanine <=> H2O + NAD + 3-Aminopropanal  (cytosol)
   Genes: contig_16_146275_145247
2. 4-aminobutanal:NAD+ 1-oxidoreductase, EC 1.2.1.3, 1.1.1.70
   H2O + NAD + 4-Aminobutanal => 2 H+ + NADH + GABA  (cytosol)
   Genes: contig_16_146275_145247

putrescine degradation V
1. 3-aminopropanal:NAD+ oxidoreductase, EC 1.2.1.3, 1.1.1.70
   2 H+ + NADH + beta-Alanine <=> H2O + NAD + 3-Aminopropanal  (cytosol)
   Genes: contig_16_146275_145247
2. 4-aminobutanal:NAD+ 1-oxidoreductase, EC 1.2.1.3, 1.1.1.70
   H2O + NAD + 4-Aminobutanal => 2 H+ + NADH + GABA  (cytosol)
   Genes: contig_16_146275_145247

L-lysine degradation X
1. 3-aminopropanal:NAD+ oxidoreductase, EC 1.2.1.3, 1.1.1.70
   2 H+ + NADH + beta-Alanine <=> H2O + NAD + 3-Aminopropanal  (cytosol)
   Genes: contig_16_146275_145247
2. 4-aminobutanal:NAD+ 1-oxidoreductase, EC 1.2.1.3, 1.1.1.70
   H2O + NAD + 4-Aminobutanal => 2 H+ + NADH + GABA  (cytosol)
   Genes: contig_16_146275_145247

L-lysine degradation I
1. 3-aminopropanal:NAD+ oxidoreductase, EC 1.2.1.3, 1.1.1.70
   2 H+ + NADH + beta-Alanine <=> H2O + NAD + 3-Aminopropanal  (cytosol)
   Genes: contig_16_146275_145247
2. 4-aminobutanal:NAD+ 1-oxidoreductase, EC 1.2.1.3, 1.1.1.70
   H2O + NAD + 4-Aminobutanal => 2 H+ + NADH + GABA  (cytosol)
   Genes: contig_16_146275_145247

pyruvate fermentation to propanoate I
1. (S)-2-Methyl-3-oxopropanoyl-CoA:pyruvate carboxyltransferase, EC 2.1.3.1
   Pyruvate + D-methylmalonyl-CoA <=> Oxaloacetate + Propionyl-CoA  (cytosol)
   Genes: contig_30_26830_25469

L-methionine salvage from L-homocysteine
1. 5-Methyltetrahydrofolate:L-homocysteine S-methyltransferase, EC 2.1.1.13
   Homocysteine + 5-Methyltetrahydrofolate => L-Methionine + Tetrahydrofolate  (cytosol)
   Genes: contig_25_75290_73620
2. 5-methyltetrahydropteroyltri-L-glutamate:L-selenohomocysteine Se-methyltransferase, EC 2.1.1.13
   5-Methyltetrahydropteroyltri-L-glutamate + Selenohomocysteine <=> Tetrahydropteroyltri-L-glutamate + Selenomethionine  (cytosol)
   Genes: contig_25_75290_73620

pyrimidine nucleobases salvage I
1. UMP:diphosphate phospho-alpha-D-ribosyltransferase, EC 2.4.2.9
   PRPP + Uracil => PPi + H+ + UMP  (cytosol)
   Genes: contig_4_183279_183905

glycerol degradation II
1. ATP:glycerone phosphotransferase, EC 2.7.1.29
   ATP + Glycerone => H+ + ADP + Glycerone-phosphate  (cytosol)
   Genes: contig_36_200505_198796

arsenate detoxification V
1. D-Glyceraldehyde-3-phosphate:NAD+ oxidoreductase(phosphorylating), EC 1.2.1.12
   Phosphate + NAD + Glyceraldehyde3-phosphate <=> H+ + NADH + 1,3-Bisphospho-D-glycerate  (cytosol)
   Genes: contig_13_24986_23979

4-amino-2-methyl-5-diphosphomethylpyrimidine biosynthesis II
1. 5-phosphoribosylamine:diphosphate phospho-alpha-D-ribosyltransferase (glutamate-amidating), EC 2.4.2.14
   H2O + L-Glutamine + PRPP => PPi + H+ + L-Glutamate + 5-Phosphoribosylamine  (cytosol)
2. ATP:4-amino-2-methyl-5-phosphomethylpyrimidine phosphotransferase, EC 2.7.4.7
   H+ + ATP + 4-Amino-5-phosphomethyl-2-methylpyrimidine <=> ADP + 4-Amino-2-methyl-5-diphosphomethylpyrimidine  (cytosol)
   Genes: contig_25_111355_110603

pyrimidine ribonucleosides salvage II
1. Uridine ribohydrolase, EC 3.2.2.3
   H2O + Uridine <=> Uracil + D-Ribose  (cytosol)
   Genes: contig_37_109042_107621
2. Uridine ribohydrolase, EC 3.2.2.3
   H2O + Uridine <=> Uracil + beta-D-Ribofuranose  (cytosol)
   Genes: contig_37_109042_107621

pyrimidine ribonucleosides salvage III
1. Uridine ribohydrolase, EC 3.2.2.3
   H2O + Uridine <=> Uracil + D-Ribose  (cytosol)
   Genes: contig_37_109042_107621
2. Uridine ribohydrolase, EC 3.2.2.3
   H2O + Uridine <=> Uracil + beta-D-Ribofuranose  (cytosol)
   Genes: contig_37_109042_107621

nitric oxide biosynthesis II (mammals)
1. L-Citrulline:L-aspartate ligase (AMP-forming), EC 6.3.4.5
   ATP + L-Aspartate + Citrulline => PPi + 2 H+ + AMP + L-Argininosuccinate  (cytosol)
   Genes: contig_27_6843_5650
2. 2-(Nomega-L-arginino)succinate arginine-lyase (fumarate-forming), EC 4.3.2.1
   L-Argininosuccinate <=> L-Arginine + Fumarate  (cytosol)
   Genes: contig_12_191872_190763

urea cycle
1. L-Citrulline:L-aspartate ligase (AMP-forming), EC 6.3.4.5
   ATP + L-Aspartate + Citrulline => PPi + 2 H+ + AMP + L-Argininosuccinate  (cytosol)
   Genes: contig_27_6843_5650
2. 2-(Nomega-L-arginino)succinate arginine-lyase (fumarate-forming), EC 4.3.2.1
   L-Argininosuccinate <=> L-Arginine + Fumarate  (cytosol)
   Genes: contig_12_191872_190763

canavanine biosynthesis
1. L-Citrulline:L-aspartate ligase (AMP-forming), EC 6.3.4.5
   ATP + L-Aspartate + Citrulline => PPi + 2 H+ + AMP + L-Argininosuccinate  (cytosol)
   Genes: contig_27_6843_5650
2. 2-(Nomega-L-arginino)succinate arginine-lyase (fumarate-forming), EC 4.3.2.1
   L-Argininosuccinate <=> L-Arginine + Fumarate  (cytosol)
   Genes: contig_12_191872_190763

cannabinoid biosynthesis
1. Butanoate:CoA ligase (AMP-forming), EC 6.2.1.3
   ATP + CoA + Butyrate => PPi + H+ + AMP + Butyryl-CoA  (cytosol)

AC-BUT-COATRANS
1. Butanoyl-CoA:acetate CoA-transferase, EC 2.8.3.8
   Acetate + Butyryl-CoA <=> Acetyl-CoA + Butyrate  (cytosol)
   Genes: contig_16_206425_207723 or contig_34_84010_85347

formaldehyde oxidation VII (THF pathway)
1. 5,10-methylenetetrahydrofolate:NADP+ oxidoreductase, EC 1.5.1.5
   NADP + 5-10-Methylenetetrahydrofolate <=> NADPH + 5-10-Methenyltetrahydrofolate  (cytosol)
   Genes: contig_9_170972_170145
2. 5,10-Methenyltetrahydrofolate 5-hydrolase(decyclizing), EC 3.5.4.9
   H2O + 5-10-Methenyltetrahydrofolate <=> H+ + 10-Formyltetrahydrofolate  (cytosol)
   Genes: contig_9_170972_170145

glycine biosynthesis II
1. glycine synthase, EC 1.4.4.2
   NAD + Glycine + Tetrahydrofolate => CO2 + NH3 + NADH + 5-10-Methylenetetrahydrofolate  (cytosol)
   Genes: contig_9_9484_8126 and contig_9_8033_6600
2. glycine:lipoylprotein oxidoreductase (decarboxylating and acceptor-aminomethylating), EC 1.4.4.2
   H+ + Glycine + Lipoylprotein <=> CO2 + S-Aminomethyldihydrolipoylprotein  (cytosol)
   Genes: contig_9_9484_8126 and contig_9_8033_6600